One subsystem of 25571 (SBRG/Pseudomonas_putida_GEMs), a genome-scale metabolic model of an organism or community that the file does not name: 4 reactions and 5 genes.
The model file names no subsystems; reactions are grouped by the subsystem or pathway that their identifiers have in BiGG, VMH, KEGG or MetaCyc, so a group may be only a fragment of its pathway.

1. gnnuc, EC 3.2.2.1, 3.2.2.8
   Guanosine + H2O => Guanine + D-Ribose  (cytosol)
   Genes: Nuh

2. DGTP:pyruvate 2-O-phosphotransferase, cytosol, EC 2.7.1.40
   DGDP + H+ + Phosphoenolpyruvate => DGTP + Pyruvate  (cytosol)
   Genes: PP_1362 or PP_4301

3. Phosphoribosylaminoimidazolesuccinocarboxamide synthase,, EC 6.3.2.6
   5-amino-1-(5-phospho-D-ribosyl)imidazole-4-carboxylate + L-Aspartate + ATP => (S)-2-[5-Amino-1-(5-phospho-D-ribosyl)imidazole-4-carboxamido]succinate + ADP + H+ + Phosphate  (cytosol)
   Genes: PP_1240

4. Ureidoglycine aminohydrolase, EC 3.5.3.9
   H2O + H+ + Ureidoglycine => Ammonium + (-)-Ureidoglycolate  (mitochondrion)
   Genes: 12633_03048

Genes: Nuh, PP_1362, PP_4301, PP_1240, 12633_03048

Subsystem: Purine metabolism